One subsystem of bin39.mdl (vicru93/Community-scale-metabolic-modelling-in-AD), a genome-scale metabolic model of an organism or community that the file does not name: 20 reactions and 34 genes.
The model file names no subsystems; reactions are grouped by the subsystem or pathway that their identifiers have in BiGG, VMH, KEGG or MetaCyc, so a group may be only a fragment of its pathway.

1. UTP:D-Tagatose 6-phosphate 1-phosphotransferase, EC 2.7.1.11
   UTP + D-Tagatose 6-phosphate => UDP + H+ + D-Tagatose 1,6-biphosphate  (cytosol)
   Genes: bin39.fa_assembly.RAST.CDS.499 and bin39.fa_assembly.RAST.CDS.3148 and bin39.fa_assembly.RAST.CDS.499_mRNA and bin39.fa_assembly.RAST.CDS.3148_mRNA
   KEGG R03238; MetaNetX MNXR108040

2. ATP:D-tagatose-6-phosphate 1-phosphotransferase, EC 2.7.1.56, 2.7.1.11, 2.7.1.144
   ATP + D-Tagatose 6-phosphate <=> ADP + H+ + D-Tagatose 1,6-biphosphate  (cytosol)
   Genes: bin39.fa_assembly.RAST.CDS.499 and bin39.fa_assembly.RAST.CDS.3148 and bin39.fa_assembly.RAST.CDS.499_mRNA and bin39.fa_assembly.RAST.CDS.3148_mRNA
   Rhea 12423, 12421; KEGG R03236; MetaNetX MNXR102509

3. ITP:D-Tagatose 6-phosphate 1-phosphotransferase, EC 2.7.1.11
   ITP + D-Tagatose 6-phosphate <=> H+ + IDP + D-Tagatose 1,6-biphosphate  (cytosol)
   Genes: bin39.fa_assembly.RAST.CDS.499 and bin39.fa_assembly.RAST.CDS.3148 and bin39.fa_assembly.RAST.CDS.499_mRNA and bin39.fa_assembly.RAST.CDS.3148_mRNA
   KEGG R03239; MetaNetX MNXR108041

4. 3-O-alpha-D-Galactosyl-1D-myo-inositol galactohydrolase, EC 3.2.1.22
   H2O + Galactinol <=> Galactose + L-Inositol  (cytosol)
   Genes: bin39.fa_assembly.RAST.CDS.1812_mRNA and bin39.fa_assembly.RAST.CDS.2567_mRNA and bin39.fa_assembly.RAST.CDS.2567 and bin39.fa_assembly.RAST.CDS.1812
   KEGG R01194, R06093; MetaNetX MNXR99984

5. Epimelibiose galactohydrolase, EC 3.2.1.22
   H2O + Epimelibiose <=> Galactose + D-Mannose  (cytosol)
   Genes: bin39.fa_assembly.RAST.CDS.1812_mRNA and bin39.fa_assembly.RAST.CDS.2567_mRNA and bin39.fa_assembly.RAST.CDS.2567 and bin39.fa_assembly.RAST.CDS.1812
   KEGG R01329, R06142; MetaNetX MNXR97918

6. melibiose galactohydrolase, EC 3.2.1.22
   H2O + Melibiose <=> D-Glucose + Galactose  (cytosol)
   Genes: bin39.fa_assembly.RAST.CDS.1812_mRNA and bin39.fa_assembly.RAST.CDS.2567_mRNA and bin39.fa_assembly.RAST.CDS.2567 and bin39.fa_assembly.RAST.CDS.1812
   Rhea 28666; KEGG R01101, R06091; MetaNetX MNXR97317, MNXR140007

7. Galactosylglycerol galactohydrolase, EC 3.2.1.22
   H2O + Galactosylglycerol <=> Glycerol + Galactose  (cytosol)
   Genes: bin39.fa_assembly.RAST.CDS.1812_mRNA and bin39.fa_assembly.RAST.CDS.2567_mRNA and bin39.fa_assembly.RAST.CDS.2567 and bin39.fa_assembly.RAST.CDS.1812
   KEGG R01104; MetaNetX MNXR138478, MNXR100115

8. ATP:D-galactose 1-phosphotransferase, EC 2.7.1.6
   ATP + Galactose => ADP + H+ + D-Galactose 1-phosphate  (cytosol)
   Genes: bin39.fa_assembly.RAST.CDS.333 and bin39.fa_assembly.RAST.CDS.333_mRNA
   KEGG R01092; MetaNetX MNXR99985

9. UTP:alpha-D-galactose-1-phosphate uridylyltransferase, EC 2.7.7.10
   UTP + D-Galactose 1-phosphate => PPi + UDP-galactose  (cytosol)
   Genes: bin39.fa_assembly.RAST.CDS.332_mRNA and bin39.fa_assembly.RAST.CDS.332
   KEGG R00502; MetaNetX MNXR100014, MNXR138471

10. UDPglucose 4-epimerase, EC 5.1.3.2
   UDP-glucose <=> UDP-galactose  (cytosol)
   Genes: bin39.fa_assembly.RAST.CDS.3337_mRNA and bin39.fa_assembly.RAST.CDS.3337
   Rhea 22171; KEGG R00291; MetaNetX MNXR105057, MNXR138907

11. UDPglucose:alpha-D-galactose-1-phosphate uridylyltransferase, EC 2.7.7.12
   UDP-glucose + D-Galactose 1-phosphate <=> UDP-galactose + Glucose-1-phosphate  (cytosol)
   Genes: bin39.fa_assembly.RAST.CDS.332_mRNA and bin39.fa_assembly.RAST.CDS.332
   KEGG R00955; MetaNetX MNXR138916, MNXR105090

12. ATP:D-galactose 1-phosphotransferase, EC 2.7.1.6
   ATP + alpha-D-Galactose <=> ADP + H+ + D-Galactose 1-phosphate  (cytosol)
   Genes: bin39.fa_assembly.RAST.CDS.333 and bin39.fa_assembly.RAST.CDS.333_mRNA
   Rhea 13556; KEGG R01092

13. Melibiitol galactohydrolase, EC 3.2.1.22
   H2O + Melibiitol <=> Galactose + Sorbitol  (cytosol)
   Genes: bin39.fa_assembly.RAST.CDS.1812_mRNA and bin39.fa_assembly.RAST.CDS.2567_mRNA and bin39.fa_assembly.RAST.CDS.2567 and bin39.fa_assembly.RAST.CDS.1812
   KEGG R02926; MetaNetX MNXR101463

14. D-galactose 1-epimerase
   Galactose <=> alpha-D-Galactose  (cytosol)
   Genes: bin39.fa_assembly.RAST.CDS.2570 and bin39.fa_assembly.RAST.CDS.2570_mRNA
   KEGG R10619; MetaNetX MNXR113944

15. Lactose galactohydrolase, EC 3.2.1.23, 3.2.1.108
   H2O + LACT <=> Galactose + ALPHA-D-GLUCOSE  (cytosol)
   Genes: bin39.fa_assembly.RAST.CDS.838 and bin39.fa_assembly.RAST.CDS.753_mRNA and bin39.fa_assembly.RAST.CDS.1021 and bin39.fa_assembly.RAST.CDS.837_mRNA and bin39.fa_assembly.RAST.CDS.933_mRNA and bin39.fa_assembly.RAST.CDS.2558_mRNA and bin39.fa_assembly.RAST.CDS.2558 and bin39.fa_assembly.RAST.CDS.3029_mRNA and bin39.fa_assembly.RAST.CDS.753 and bin39.fa_assembly.RAST.CDS.1021_mRNA and bin39.fa_assembly.RAST.CDS.838_mRNA and bin39.fa_assembly.RAST.CDS.837 and bin39.fa_assembly.RAST.CDS.933 and bin39.fa_assembly.RAST.CDS.3029
   KEGG R06098, R01678; MetaNetX MNXR101023

16. CTP:D-Tagatose 6-phosphate 1-phosphotransferase, EC 2.7.1.11
   CTP + D-Tagatose 6-phosphate => H+ + CDP + D-Tagatose 1,6-biphosphate  (cytosol)
   Genes: bin39.fa_assembly.RAST.CDS.499 and bin39.fa_assembly.RAST.CDS.3148 and bin39.fa_assembly.RAST.CDS.499_mRNA and bin39.fa_assembly.RAST.CDS.3148_mRNA
   KEGG R03237; MetaNetX MNXR108039

17. N-Acetyl-D-galactosamine 6-phosphate amidohydrolase, EC 3.5.1.25
   H2O + N-Acetyl-D-galactosamine 6-phosphate <=> Acetate + D-Galactosamine 6-phosphate  (cytosol)
   Genes: bin39.fa_assembly.RAST.CDS.3175_mRNA and bin39.fa_assembly.RAST.CDS.1401 and bin39.fa_assembly.RAST.CDS.3175 and bin39.fa_assembly.RAST.CDS.1401_mRNA
   Rhea 18150, 18152; KEGG R05168; MetaNetX MNXR109369

18. a-galactosidase (stachyose), EC 3.2.1.22
   H2O + Stachyose => Galactose + Melitose  (cytosol)
   Genes: bin39.fa_assembly.RAST.CDS.1812_mRNA and bin39.fa_assembly.RAST.CDS.2567_mRNA and bin39.fa_assembly.RAST.CDS.2567 and bin39.fa_assembly.RAST.CDS.1812
   KEGG R06152, R03634; MetaNetX MNXR100010

19. Raffinose galactohydrolase, EC 3.2.1.22
   H2O + Melitose => Sucrose + Galactose  (cytosol)
   Genes: bin39.fa_assembly.RAST.CDS.1812_mRNA and bin39.fa_assembly.RAST.CDS.2567_mRNA and bin39.fa_assembly.RAST.CDS.2567 and bin39.fa_assembly.RAST.CDS.1812
   KEGG R01103, R06070; MetaNetX MNXR103419

20. rxn03838, EC 3.2.1.22
   H2O + Manninotriose => Galactose + Melibiose  (cytosol)
   Genes: bin39.fa_assembly.RAST.CDS.1812_mRNA and bin39.fa_assembly.RAST.CDS.2567_mRNA and bin39.fa_assembly.RAST.CDS.2567 and bin39.fa_assembly.RAST.CDS.1812
   KEGG R06096, R05549; MetaNetX MNXR101747

Subsystem: Galactose metabolism